Pathway: Metabolic pathways - Cupriavidus sp. EM10 (part 4 of 4)
KEGG pathway cupe01100
Organism: Cupriavidus sp. EM10 (Prokaryotes > Bacteria > Betaproteobacteria > Cupriavidus)
The steps and any description are KEGG's general ones. This genome's genes are matched to them by orthology.
Only part of this genome's gene assignments is listed here.

## Further reactions
Tetrahydrofolate <=> 10-Formyltetrahydrofolate. 10-Formyltetrahydrofolate + H2O <=> Formate + Tetrahydrofolate (R00944, EC 3.5.1.10). Catalysed by formyltetrahydrofolate deformylase: purU (KLP38_10865).
AMP <=> Adenosine. ATP + Adenosine <=> ADP + AMP (R00185, EC 2.7.1.20). Catalysed by adenosine kinase: KLP38_14445.
Adenosine <=> Adenine. Adenosine + Orthophosphate <=> Adenine + alpha-D-Ribose 1-phosphate (R01561, EC 2.4.2.1). Catalysed by purine-nucleoside/S-methyl-5'-thioadenosine phosphorylase / adenosine deaminase: pgeF.
AMP <=> Adenine. AMP + Diphosphate <=> Adenine + 5-Phospho-alpha-D-ribose 1-diphosphate (R00190, EC 2.4.2.7). Catalysed by adenine phosphoribosyltransferase: KLP38_01670.
dATP <=> dADP. dATP + Pyruvate <=> dADP + Phosphoenolpyruvate (R01138, EC 2.7.1.40). Catalysed by pyruvate kinase: pyk.
dADP <=> dAMP. ATP + dAMP <=> ADP + dADP (R01547, EC 2.7.4.3). Catalysed by adenylate kinase: adk.
dAMP <=> Deoxyadenosine. dAMP + H2O <=> Deoxyadenosine + Orthophosphate (R02088, EC 3.1.3.5). Catalysed by 5'/3'-nucleotidase: surE.
Methanesulfonic acid <=> Sulfite. Methanesulfonic acid + Reduced FMN + Oxygen <=> FMN + Sulfite + H2O + Formaldehyde (R10206, EC 1.14.14.34, 1.14.14.5). Catalysed by FMN reductase: msuE (KLP38_27730).
Cob(I)yrinate a,c diamide <=> Adenosyl cobyrinate a,c diamide. Cob(I)yrinate a,c diamide + ATP <=> Adenosyl cobyrinate a,c diamide + Triphosphate (R05220, EC 2.5.1.17). Catalysed by cob(I)alamin adenosyltransferase: cobO.
1-(5'-Phosphoribosyl)-5-amino-4-imidazolecarboxamide <=> 5-Amino-4-imidazolecarboxyamide. 1-(5'-Phosphoribosyl)-5-amino-4-imidazolecarboxamide + Diphosphate <=> 5-Amino-4-imidazolecarboxyamide + 5-Phospho-alpha-D-ribose 1-diphosphate (R04378, EC 2.4.2.7). Catalysed by adenine phosphoribosyltransferase: KLP38_01670.
Dimethylallyl diphosphate <=> tRNA containing 6-isopentenyladenosine. Dimethylallyl diphosphate + tRNA adenine <=> Diphosphate + tRNA containing 6-isopentenyladenosine (R01122, EC 2.5.1.75). Catalysed by tRNA dimethylallyltransferase: miaA (KLP38_13910).
3-Methyl-2-oxobutanoic acid <=> [Dihydrolipoyllysine-residue (2-methylpropanoyl)transferase] S-(2-methylpropanoyl)dihydrolipoyllysine. 3-Methyl-2-oxobutanoic acid + Enzyme N6-(lipoyl)lysine <=> [Dihydrolipoyllysine-residue (2-methylpropanoyl)transferase] S-(2-methylpropanoyl)dihydrolipoyllysine + CO2 (R01701, EC 1.2.4.4). Catalysed by 2-oxoisovalerate dehydrogenase E1 component subunit alpha: pdhA.
2-Oxobutanoate <=> 2-(alpha-Hydroxypropyl)thiamine diphosphate. 2-Oxobutanoate + Thiamin diphosphate <=> 2-(alpha-Hydroxypropyl)thiamine diphosphate + CO2 (R10996, EC 1.2.4.4). Catalysed by 2-oxoisovalerate dehydrogenase E1 component subunit alpha: pdhA.
2-(alpha-Hydroxypropyl)thiamine diphosphate <=> Enzyme N6-(S-propyldihydrolipoyl)lysine. 2-(alpha-Hydroxypropyl)thiamine diphosphate + Enzyme N6-(lipoyl)lysine <=> Enzyme N6-(S-propyldihydrolipoyl)lysine + Thiamin diphosphate (R10997, EC 1.2.4.4). Catalysed by 2-oxoisovalerate dehydrogenase E1 component subunit alpha: pdhA.
(S)-3-Methyl-2-oxopentanoic acid <=> [Dihydrolipoyllysine-residue (2-methylpropanoyl)transferase] S-(2-methylbutanoyl)dihydrolipoyllysine. (S)-3-Methyl-2-oxopentanoic acid + Enzyme N6-(lipoyl)lysine <=> [Dihydrolipoyllysine-residue (2-methylpropanoyl)transferase] S-(2-methylbutanoyl)dihydrolipoyllysine + CO2 (R04225, EC 1.2.4.4). Catalysed by 2-oxoisovalerate dehydrogenase E1 component subunit alpha: pdhA.
(S)-2-Methylbutanoyl-CoA <=> [Dihydrolipoyllysine-residue (2-methylpropanoyl)transferase] S-(2-methylbutanoyl)dihydrolipoyllysine. (S)-2-Methylbutanoyl-CoA + Enzyme N6-(dihydrolipoyl)lysine <=> CoA + [Dihydrolipoyllysine-residue (2-methylpropanoyl)transferase] S-(2-methylbutanoyl)dihydrolipoyllysine (R03174, EC 2.3.1.168). Catalysed by 2-oxoisovalerate dehydrogenase E2 component (dihydrolipoyl transacylase): KLP38_26325.
D-Fructose 1-phosphate <=> Glycerone phosphate. D-Fructose 1-phosphate <=> Glycerone phosphate + D-Glyceraldehyde (R02568, EC 4.1.2.13). Catalysed by fructose-bisphosphate aldolase, class II: fba.
CTP <=> CMP. CTP + H2O <=> CMP + Diphosphate (R00515, EC 3.6.1.-). Catalysed by nucleoside triphosphate pyrophosphatase: maf (KLP38_03800).
CMP <=> Cytidine. CMP + H2O <=> Cytidine + Orthophosphate (R00511, EC 3.1.3.5). Catalysed by 5'/3'-nucleotidase: surE.
CDP <=> CMP. ATP + CMP <=> ADP + CDP (R00512, EC 2.7.4.25). Catalysed by CMP/dCMP kinase: cmk (KLP38_03540).
dUDP <=> dUMP. ATP + dUMP <=> ADP + dUDP (R02098, EC 2.7.4.9). Catalysed by dTMP kinase: tmk.
Chitobiose <=> N-Acetyl-D-glucosamine. Chitobiose + H2O <=> 2 N-Acetyl-D-glucosamine (R00022, EC 3.2.1.52). Catalysed by beta-N-acetylhexosaminidase: nagZ (KLP38_11210).
Uroporphyrinogen I <=> Coproporphyrinogen I. Uroporphyrinogen I <=> Coproporphyrinogen I + 4 CO2 (R04972, EC 4.1.1.37). Catalysed by uroporphyrinogen decarboxylase: hemE.
UMP <=> UTP. UTP + H2O <=> UMP + Diphosphate (R00662, EC 3.6.1.-). Catalysed by nucleoside triphosphate pyrophosphatase: maf.
UMP <=> Uridine. UMP + H2O <=> Uridine + Orthophosphate (R00963, EC 3.1.3.5). Catalysed by 5'/3'-nucleotidase: surE.
UMP <=> Uracil. UMP + Diphosphate <=> Uracil + 5-Phospho-alpha-D-ribose 1-diphosphate (R00966, EC 2.4.2.9). Catalysed by uracil phosphoribosyltransferase: upp (KLP38_03845), upp (KLP38_17755); pyrimidine operon attenuation protein / uracil phosphoribosyltransferase: pyrR (KLP38_13245).
Thiamin diphosphate <=> Thiamin triphosphate. Thiamin diphosphate + ADP <=> Thiamin triphosphate + AMP (R11319, EC 2.7.4.3). Catalysed by adenylate kinase: adk.
1-Phosphatidyl-D-myo-inositol <=> Inositol 1-phosphate. 1-Phosphatidyl-D-myo-inositol + H2O <=> Inositol 1-phosphate + 1,2-Diacyl-sn-glycerol (R03332, EC 3.1.4.3). Catalysed by phospholipase C: KLP38_17385.
Menaquinone <=> Menaquinol. Menaquinone + H+ + NADH <=> Menaquinol + NAD+ (R02964, EC 1.6.5.2). Catalysed by NAD(P)H dehydrogenase (quinone): wrbA (KLP38_06075).
4-Hydroxybenzoate <=> 3,4-Dihydroxybenzoate. 4-Hydroxybenzoate + Oxygen + NADPH + H+ <=> 3,4-Dihydroxybenzoate + NADP+ + H2O (R01298, EC 1.14.13.2). Catalysed by p-hydroxybenzoate 3-monooxygenase: pobA (KLP38_20010).
2-Polyprenyl-6-methoxy-1,4-benzoquinone <=> 2-Polyprenyl-3-methyl-6-methoxy-1,4-benzoquinone. 2-Polyprenyl-6-methoxy-1,4-benzoquinone + S-Adenosyl-L-methionine <=> 2-Polyprenyl-3-methyl-6-methoxy-1,4-benzoquinone + S-Adenosyl-L-homocysteine (R08774). Catalysed by demethylmenaquinone methyltransferase / 2-methoxy-6-polyprenyl-1,4-benzoquinol methylase: ubiE.
Links Ubiquinol and Ubiquinone. 2 Ubiquinol + Oxygen + 8 H+ <=> 2 Ubiquinone + 2 H2O + 8 H+ (R11335, EC 7.1.1.3). Catalysed by cytochrome o ubiquinol oxidase subunit II: cyoA (KLP38_04530), cyoA (KLP38_22610); cytochrome o ubiquinol oxidase subunit I: cyoB (KLP38_04535), cyoB (KLP38_22605).
UDP-N-acetylmuramoyl-L-alanyl-gamma-D-glutamyl-meso-2,6-diaminopimelate <=> UDP-N-acetylmuramoyl-L-alanyl-D-glutamyl-6-carboxy-L-lysyl-D-alanyl-D-alanine. ATP + UDP-N-acetylmuramoyl-L-alanyl-gamma-D-glutamyl-meso-2,6-diaminopimelate + D-Alanyl-D-alanine <=> ADP + Orthophosphate + UDP-N-acetylmuramoyl-L-alanyl-D-glutamyl-6-carboxy-L-lysyl-D-alanyl-D-alanine (R04617, EC 6.3.2.10). Catalysed by UDP-N-acetylmuramoyl-tripeptide--D-alanyl-D-alanine ligase: murF (KLP38_14770).
UDP-N-acetylmuramoyl-L-alanyl-D-glutamyl-6-carboxy-L-lysyl-D-alanyl-D-alanine <=> Undecaprenyl-diphospho-N-acetylmuramoyl-L-alanyl-D-glutamyl-meso-2,6-diaminopimeloyl-D-alanyl-D-alanine. UDP-N-acetylmuramoyl-L-alanyl-D-glutamyl-6-carboxy-L-lysyl-D-alanyl-D-alanine + di-trans,poly-cis-Undecaprenyl phosphate <=> UMP + Undecaprenyl-diphospho-N-acetylmuramoyl-L-alanyl-D-glutamyl-meso-2,6-diaminopimeloyl-D-alanyl-D-alanine (R05630, EC 2.7.8.13). Catalysed by phospho-N-acetylmuramoyl-pentapeptide-transferase: mraY (KLP38_14765).
Undecaprenyl-diphospho-N-acetylmuramoyl-L-alanyl-D-glutamyl-meso-2,6-diaminopimeloyl-D-alanyl-D-alanine <=> Undecaprenyl-diphospho-N-acetylmuramoyl-(N-acetylglucosamine)-L-alanyl-D-glutamyl-meso-2,6-diaminopimeloyl-D-alanyl-D-alanine. Undecaprenyl-diphospho-N-acetylmuramoyl-L-alanyl-D-glutamyl-meso-2,6-diaminopimeloyl-D-alanyl-D-alanine + UDP-N-acetyl-alpha-D-glucosamine <=> Undecaprenyl-diphospho-N-acetylmuramoyl-(N-acetylglucosamine)-L-alanyl-D-glutamyl-meso-2,6-diaminopimeloyl-D-alanyl-D-alanine + UDP (R05032, EC 2.4.1.227). Catalysed by UDP-N-acetylglucosamine--N-acetylmuramyl-(pentapeptide) pyrophosphoryl-undecaprenol N-acetylglucosamine transferase: murG (KLP38_14750).
alpha,alpha'-Trehalose 6-phosphate <=> alpha,alpha-Trehalose. alpha,alpha'-Trehalose 6-phosphate + H2O <=> alpha,alpha-Trehalose + Orthophosphate (R02778, EC 3.1.3.12). Catalysed by trehalose 6-phosphate phosphatase: otsB (KLP38_01835).
UDP-glucose <=> Cellulose. UDP-glucose + Cellulose <=> UDP + Cellulose (R02889, EC 2.4.1.12). Catalysed by cellulose synthase (UDP-forming): bcsA (KLP38_11015).
D-Glucuronolactone <=> D-Glucarate. D-Glucuronolactone + NAD+ + 2 H2O <=> D-Glucarate + NADH + H+ (R02957, EC 1.2.1.3). Catalysed by aldehyde dehydrogenase (NAD+): KLP38_08310.
D-Glucarate <=> 5-Dehydro-4-deoxy-D-glucarate. D-Glucarate <=> 5-Dehydro-4-deoxy-D-glucarate + H2O (R02752, EC 4.2.1.40). Catalysed by glucarate dehydratase: gudD (KLP38_03930).
5-Dehydro-4-deoxy-D-glucarate <=> 2,5-Dioxopentanoate. 5-Dehydro-4-deoxy-D-glucarate <=> 2,5-Dioxopentanoate + H2O + CO2 (R02279, EC 4.2.1.41). Catalysed by 5-dehydro-4-deoxyglucarate dehydratase: kdgD (KLP38_27950).
5-Dehydro-4-deoxy-D-glucarate <=> 2-Hydroxy-3-oxopropanoate. 5-Dehydro-4-deoxy-D-glucarate <=> Pyruvate + 2-Hydroxy-3-oxopropanoate (R02754, EC 4.1.2.20). Catalysed by 2-dehydro-3-deoxyglucarate aldolase: garL.
D-Glucarate <=> 2-Dehydro-3-deoxy-D-glucarate. D-Glucarate <=> 2-Dehydro-3-deoxy-D-glucarate + H2O (R08056, EC 4.2.1.40). Catalysed by glucarate dehydratase: gudD.
O-Succinyl-L-homoserine <=> L-Homocysteine. O-Succinyl-L-homoserine + Hydrogen sulfide <=> L-Homocysteine + Succinate (R01288, EC 2.5.1.-). Catalysed by O-succinylhomoserine sulfhydrylase: KLP38_11435.
Toluate <=> cis-1,2-Dihydroxy-4-methylcyclohexa-3,5-diene-1-carboxylate. Toluate + Oxygen + NADPH + H+ <=> cis-1,2-Dihydroxy-4-methylcyclohexa-3,5-diene-1-carboxylate + NADP+ (R05291, EC 1.14.12.-). Catalysed by benzoate/toluate 1,2-dioxygenase subunit alpha: benA; benzoate/toluate 1,2-dioxygenase subunit beta: benB; benzoate/toluate 1,2-dioxygenase reductase component: KLP38_26735.
Indole-3-acetaldehyde <=> Indole-3-acetate. Indole-3-acetaldehyde + NAD+ + H2O <=> Indole-3-acetate + NADH + H+ (R02678, EC 1.2.1.3). Catalysed by aldehyde dehydrogenase (NAD+): KLP38_08310.
Phenylacetyl-CoA <=> Phenylacetic acid. Phenylacetyl-CoA + H2O <=> Phenylacetic acid + CoA (R09840, EC 3.1.2.-). Catalysed by acyl-CoA thioesterase: paaI (KLP38_14925).
L-Formylkynurenine <=> Formylanthranilate. L-Formylkynurenine + H2O <=> Formylanthranilate + L-Alanine (R03936, EC 3.7.1.3). Catalysed by kynureninase: kynU.
Formylanthranilate <=> Anthranilate. Formylanthranilate + H2O <=> Formate + Anthranilate (R00988, EC 3.5.1.9). Catalysed by arylformamidase: kynB.
Anthranilate <=> L-Kynurenine. L-Kynurenine + H2O <=> Anthranilate + L-Alanine (R00987, EC 3.7.1.3). Catalysed by kynureninase: kynU.
3-Hydroxyanthranilate <=> Cinnavalininate. 2 3-Hydroxyanthranilate + 4 Oxygen <=> Cinnavalininate + 2 Superoxide + 2 Hydrogen peroxide + 2 H+ (R02670, EC 1.11.1.21). Catalysed by catalase-peroxidase: katG.
Nicotinate D-ribonucleotide <=> Nicotinate. Nicotinate D-ribonucleotide + Diphosphate + ADP + Orthophosphate <=> Nicotinate + 5-Phospho-alpha-D-ribose 1-diphosphate + ATP + H2O + H+ (R01724, EC 6.3.4.21). Catalysed by nicotinate phosphoribosyltransferase: pncB (KLP38_11390).
Nicotinate <=> Nicotinamide. Nicotinamide + H2O <=> Nicotinate + Ammonia (R01268, EC 3.5.1.19). Catalysed by nicotinamidase/pyrazinamidase: pncA (KLP38_07155).
Nicotinate D-ribonucleotide <=> Nicotinate D-ribonucleoside. Nicotinate D-ribonucleotide + H2O <=> Nicotinate D-ribonucleoside + Orthophosphate (R03346, EC 3.1.3.5). Catalysed by 5'/3'-nucleotidase: surE.
dGDP <=> dGTP. dGTP + Pyruvate <=> dGDP + Phosphoenolpyruvate (R01858, EC 2.7.1.40). Catalysed by pyruvate kinase: pyk.
dGDP <=> dGMP. ATP + dGMP <=> ADP + dGDP (R02090, EC 2.7.4.8). Catalysed by guanylate kinase: gmk.
dCDP <=> dCMP. ATP + dCMP <=> ADP + dCDP (R01665, EC 2.7.4.25). Catalysed by CMP/dCMP kinase: cmk.
Links Enzyme N6-(lipoyl)lysine + 4-Methyl-2-oxopentanoate and [Dihydrolipoyllysine-residue (2-methylpropanoyl)transferase] S-(3-methylbutanoyl)dihydrolipoyllysine. 4-Methyl-2-oxopentanoate + Enzyme N6-(lipoyl)lysine <=> [Dihydrolipoyllysine-residue (2-methylpropanoyl)transferase] S-(3-methylbutanoyl)dihydrolipoyllysine + CO2 (R01702, EC 1.2.4.4). Catalysed by 2-oxoisovalerate dehydrogenase E1 component subunit alpha: pdhA.
(1R,6S)-1,6-Dihydroxycyclohexa-2,4-diene-1-carboxylate <=> Benzoate. Benzoate + NADPH + H+ + Oxygen <=> (1R,6S)-1,6-Dihydroxycyclohexa-2,4-diene-1-carboxylate + NADP+ (R05622, EC 1.14.12.10). Catalysed by benzoate/toluate 1,2-dioxygenase subunit alpha: benA; benzoate/toluate 1,2-dioxygenase subunit beta: benB; benzoate/toluate 1,2-dioxygenase reductase component: KLP38_26735.
Formate <=> CO2. Formate + NAD+ <=> H+ + CO2 + NADH (R00519, EC 1.17.1.9). Catalysed by formate dehydrogenase major subunit: fdhF (KLP38_02820); formate dehydrogenase iron-sulfur subunit: KLP38_02815.
Formyl-CoA + Oxalate <=> Oxalyl-CoA + Formate. Formyl-CoA + Oxalate <=> Formate + Oxalyl-CoA (R07290, EC 2.8.3.16). Catalysed by formyl-CoA transferase: frc (KLP38_18165), frc (KLP38_18180).
Indole <=> L-Tryptophan. L-Serine + Indole <=> L-Tryptophan + H2O (R00674, EC 4.2.1.20). Catalysed by tryptophan synthase alpha chain: trpA.
Pyridoxal phosphate <=> Pyridoxamine phosphate. Pyridoxamine phosphate + H2O + Oxygen <=> Pyridoxal phosphate + Ammonia + Hydrogen peroxide (R00277, EC 1.4.3.5). Catalysed by pyridoxamine 5'-phosphate oxidase: pdxH.
D-Gluconic acid <=> D-Glucono-1,5-lactone. D-Glucono-1,5-lactone + H2O <=> D-Gluconic acid (R01519, EC 3.1.1.17). Catalysed by gluconolactonase: KLP38_17515.
dTTP <=> dTMP. dTTP + H2O <=> dTMP + Diphosphate (R11323, EC 3.6.1.-). Catalysed by nucleoside triphosphate pyrophosphatase: maf.
Thymidine <=> dTMP. dTMP + H2O <=> Thymidine + Orthophosphate (R01569, EC 3.1.3.5). Catalysed by 5'/3'-nucleotidase: surE.
7,8-Diaminononanoate <=> 8-Amino-7-(carboxyamino)nonanoate. 7,8-Diaminononanoate + CO2 <=> 8-Amino-7-(carboxyamino)nonanoate (R12933, EC 6.3.3.3). Catalysed by dethiobiotin synthetase: bioD.
Urea <=> HCO3-. Urea + 2 H2O <=> HCO3- + 2 Ammonia (R13420, EC 3.5.1.5). Catalysed by urease subunit alpha: ureC (KLP38_04595).
Starch <=> Dextrin. Starch <=> Dextrin + Maltose (R02112, EC 3.2.1.1). Catalysed by maltose alpha-D-glucosyltransferase / alpha-amylase: treS (KLP38_26150).
Maltodextrin <=> Maltose. Maltodextrin + H2O <=> Maltose (R11262, EC 3.2.1.1). Catalysed by maltose alpha-D-glucosyltransferase / alpha-amylase: treS.
Maltose <=> alpha,alpha-Trehalose (R01557, EC 5.4.99.16). Catalysed by maltose alpha-D-glucosyltransferase / alpha-amylase: treS.
Maltose <=> D-Glucose. Amylose + n D-Glucose <=> n Maltose (R05196, EC 2.4.1.25). Catalysed by 4-alpha-glucanotransferase: malQ.
O-Acetyl-L-serine <=> S-Sulfo-L-cysteine. O-Acetyl-L-serine + Thiosulfate <=> S-Sulfo-L-cysteine + Acetate (R03132, EC 2.5.1.144). Catalysed by S-sulfo-L-cysteine synthase (O-acetyl-L-serine-dependent): cysM (KLP38_03590).
Reduced FMN <=> FMN. Reduced FMN + NADP+ <=> FMN + NADPH + H+ (R05706, EC 1.5.1.38). Catalysed by FMN reductase: msuE.
S-Formylglutathione <=> Formate. S-Formylglutathione + H2O <=> Formate + Glutathione (R00527, EC 3.1.2.12). Catalysed by S-formylglutathione hydrolase: fghA (KLP38_27735).
5-Oxoproline <=> L-Glutamate. ATP + 5-Oxoproline + 2 H2O <=> ADP + Orthophosphate + L-Glutamate (R00251, EC 3.5.2.9). Catalysed by 5-oxoprolinase (ATP-hydrolysing) subunit A: pxpA (KLP38_00415); 5-oxoprolinase (ATP-hydrolysing) subunit B: pxpB (KLP38_00405).
Propanoate <=> Propanoyl-CoA. ATP + Propanoate + CoA <=> AMP + Diphosphate + Propanoyl-CoA (R00925, EC 6.2.1.17). Catalysed by propionyl-CoA synthetase: KLP38_10680.
4-Aminobutyraldehyde <=> 4-Aminobutanoate. 4-Aminobutyraldehyde + NADP+ + H2O <=> 4-Aminobutanoate + NADPH + H+ (R01986, EC 1.2.1.3). Catalysed by aldehyde dehydrogenase (NAD+): KLP38_08310.
4-Aminobutyraldehyde <=> 4-Aminobutanoate. 4-Aminobutyraldehyde + NAD+ + H2O <=> 4-Aminobutanoate + NADH + H+ (R02549, EC 1.2.1.3). Catalysed by aldehyde dehydrogenase (NAD+): KLP38_08310.
5-Hydroxy-N-formylkynurenine <=> 5-Hydroxykynurenine. 5-Hydroxy-N-formylkynurenine + H2O <=> 5-Hydroxykynurenine + Formate (R04911, EC 3.5.1.9). Catalysed by arylformamidase: kynB.
L-Glutamate 5-semialdehyde <=> L-Glutamate. L-Glutamate 5-semialdehyde + NAD+ + H2O <=> L-Glutamate + NADH + H+ (R00245, EC 1.2.1.88). Catalysed by 1-pyrroline-5-carboxylate dehydrogenase: pruA.
sn-Glycerol 3-phosphate <=> Glycerol. ATP + Glycerol <=> ADP + sn-Glycerol 3-phosphate (R00847, EC 2.7.1.30). Catalysed by glycerol kinase: glpK (KLP38_10875).
sn-Glycerol 3-phosphate <=> 1-Acyl-sn-glycerol 3-phosphate. Acyl phosphate + sn-Glycerol 3-phosphate <=> 1-Acyl-sn-glycerol 3-phosphate + Orthophosphate (R12241, EC 2.3.1.275). Catalysed by acyl phosphate:glycerol-3-phosphate acyltransferase: plsY (KLP38_02630).
Phosphatidylethanolamine <=> Phosphatidate. Phosphatidylethanolamine + H2O <=> Ethanolamine + Phosphatidate (R02051, EC 3.1.4.4). Catalysed by phospholipase D1/2: KLP38_28215.
CDP-diacylglycerol <=> Phosphatidylglycerophosphate. CDP-diacylglycerol + sn-Glycerol 3-phosphate <=> CMP + Phosphatidylglycerophosphate (R01801, EC 2.7.8.5). Catalysed by CDP-diacylglycerol---glycerol-3-phosphate 3-phosphatidyltransferase: pgsA (KLP38_11190).
Cardiolipin <=> Phosphatidylglycerol. 2 Phosphatidylglycerol <=> Cardiolipin + Glycerol (R07390, EC 2.7.8.-). Catalysed by cardiolipin synthase A/B: clsB (KLP38_01975), cls (KLP38_28055).
Cardiolipin <=> Phosphatidylglycerol. Phosphatidylglycerol + Phosphatidylethanolamine <=> Cardiolipin + Ethanolamine (R11062, EC 2.7.8.-). Catalysed by cardiolipin synthase C: KLP38_21710.
Cys-Gly <=> Glycine + L-Cysteine. Cys-Gly + H2O <=> L-Cysteine + Glycine (R00899, EC 3.4.11.2). Catalysed by aminopeptidase N: pepN (KLP38_04175).
R-S-Cysteinylglycine <=> S-Substituted L-cysteine. R-S-Cysteinylglycine + H2O <=> S-Substituted L-cysteine + Glycine (R04951, EC 3.4.11.2). Catalysed by aminopeptidase N: pepN.
Glutathione disulfide <=> Glutathione. 2 Glutathione + NADP+ <=> Glutathione disulfide + NADPH + H+ (R00115, EC 1.8.1.7). Catalysed by glutathione reductase (NADPH): KLP38_16800.
Glutathione disulfide <=> Glutathione. Hydrogen peroxide + 2 Glutathione <=> Glutathione disulfide + 2 H2O (R00274, EC 1.11.1.9). Catalysed by glutathione peroxidase: KLP38_00155, KLP38_14025.
L-Asparagine <=> L-Aspartate. L-Asparagine + H2O <=> L-Aspartate + Ammonia (R00485, EC 3.5.1.1). Catalysed by L-asparaginase / beta-aspartyl-peptidase: KLP38_09210.
ITP <=> IMP. ITP + H2O <=> IMP + Diphosphate (R00720, EC 3.6.1.66). Catalysed by XTP/dITP diphosphohydrolase: rdgB.
ITP <=> IDP. ATP + IDP <=> ADP + ITP (R00722, EC 2.7.4.6). Catalysed by nucleoside-diphosphate kinase: ndk.
Acyl-[acyl-carrier protein] <=> trans-2,3-Dehydroacyl-[acyl-carrier protein]. Acyl-[acyl-carrier protein] + NADP+ <=> trans-2,3-Dehydroacyl-[acyl-carrier protein] + NADPH + H+ (R01404, EC 1.3.1.10). Catalysed by enoyl-[acyl-carrier protein] reductase I: fabI.
Cob(I)alamin <=> Cobamide coenzyme. ATP + Cob(I)alamin <=> Triphosphate + Cobamide coenzyme (R01492, EC 2.5.1.17). Catalysed by cob(I)alamin adenosyltransferase: cobO.
Deoxycytidine <=> dCMP. dCMP + H2O <=> Deoxycytidine + Orthophosphate (R01664, EC 3.1.3.5). Catalysed by 5'/3'-nucleotidase: surE.
Pyridoxal <=> Pyridoxamine. Pyridoxamine + H2O + Oxygen <=> Pyridoxal + Ammonia + Hydrogen peroxide (R01710, EC 1.4.3.5). Catalysed by pyridoxamine 5'-phosphate oxidase: pdxH.
Pyridoxal <=> Pyridoxine. Pyridoxine + Oxygen <=> Pyridoxal + Hydrogen peroxide (R01711, EC 1.4.3.5). Catalysed by pyridoxamine 5'-phosphate oxidase: pdxH.
Imidazole-4-acetaldehyde <=> Imidazole-4-acetate. Imidazole-4-acetaldehyde + NAD+ + H2O <=> Imidazole-4-acetate + NADH + H+ (R04065, EC 1.2.1.3). Catalysed by aldehyde dehydrogenase (NAD+): KLP38_08310.
Nicotinamide-beta-riboside <=> Nicotinamide D-ribonucleotide. Nicotinamide D-ribonucleotide + H2O <=> Nicotinamide-beta-riboside + Orthophosphate (R02323, EC 3.1.3.5). Catalysed by 5'/3'-nucleotidase: surE.
Deoxyuridine <=> dUMP. dUMP + H2O <=> Deoxyuridine + Orthophosphate (R02102, EC 3.1.3.5). Catalysed by 5'/3'-nucleotidase: surE.
(R)-S-Lactoylglutathione <=> Methylglyoxal. (R)-S-Lactoylglutathione <=> Glutathione + Methylglyoxal (R02530, EC 4.4.1.5). Catalysed by lactoylglutathione lyase: gloA (KLP38_02280).
3-Oxoacyl-[acyl-carrier protein] <=> (3R)-3-Hydroxyacyl-[acyl-carrier protein]. (3R)-3-Hydroxyacyl-[acyl-carrier protein] + NADP+ <=> 3-Oxoacyl-[acyl-carrier protein] + NADPH + H+ (R02767, EC 1.1.1.100). Catalysed by 3-oxoacyl-[acyl-carrier protein] reductase: KLP38_28325.
(3R)-3-Hydroxyacyl-[acyl-carrier protein] <=> trans-2,3-Dehydroacyl-[acyl-carrier protein]. (3R)-3-Hydroxyacyl-[acyl-carrier protein] <=> trans-2,3-Dehydroacyl-[acyl-carrier protein] + H2O (R10208, EC 4.2.1.59). Catalysed by 3-hydroxyacyl-[acyl-carrier-protein] dehydratase: fabZ.
UDP-N-acetylmuramoyl-L-alanyl-gamma-D-glutamyl-L-lysine <=> UDPMurNAc(oyl-L-Ala-D-gamma-Glu-L-Lys-D-Ala-D-Ala). ATP + UDP-N-acetylmuramoyl-L-alanyl-gamma-D-glutamyl-L-lysine + D-Alanyl-D-alanine <=> ADP + Orthophosphate + UDPMurNAc(oyl-L-Ala-D-gamma-Glu-L-Lys-D-Ala-D-Ala) (R04573, EC 6.3.2.10). Catalysed by UDP-N-acetylmuramoyl-tripeptide--D-alanyl-D-alanine ligase: murF.
UDPMurNAc(oyl-L-Ala-D-gamma-Glu-L-Lys-D-Ala-D-Ala) <=> MurAc(oyl-L-Ala-D-gamma-Glu-L-Lys-D-Ala-D-Ala)-diphospho-undecaprenol. UDPMurNAc(oyl-L-Ala-D-gamma-Glu-L-Lys-D-Ala-D-Ala) + di-trans,poly-cis-Undecaprenyl phosphate <=> UMP + MurAc(oyl-L-Ala-D-gamma-Glu-L-Lys-D-Ala-D-Ala)-diphospho-undecaprenol (R05629, EC 2.7.8.13). Catalysed by phospho-N-acetylmuramoyl-pentapeptide-transferase: mraY.
MurAc(oyl-L-Ala-D-gamma-Glu-L-Lys-D-Ala-D-Ala)-diphospho-undecaprenol <=> Undecaprenyl-diphospho-N-acetylmuramoyl-(N-acetylglucosamine)-L-alanyl-gamma-D-glutamyl-L-lysyl-D-alanyl-D-alanine. MurAc(oyl-L-Ala-D-gamma-Glu-L-Lys-D-Ala-D-Ala)-diphospho-undecaprenol + UDP-N-acetyl-alpha-D-glucosamine <=> Undecaprenyl-diphospho-N-acetylmuramoyl-(N-acetylglucosamine)-L-alanyl-gamma-D-glutamyl-L-lysyl-D-alanyl-D-alanine + UDP (R05662, EC 2.4.1.227). Catalysed by UDP-N-acetylglucosamine--N-acetylmuramyl-(pentapeptide) pyrophosphoryl-undecaprenol N-acetylglucosamine transferase: murG.
XTP <=> Xanthosine 5'-phosphate. XTP + H2O <=> Xanthosine 5'-phosphate + Diphosphate (R02720, EC 3.6.1.66). Catalysed by XTP/dITP diphosphohydrolase: rdgB.
4-Trimethylammoniobutanal <=> 4-Trimethylammoniobutanoate. 4-Trimethylammoniobutanal + NAD+ + H2O <=> 4-Trimethylammoniobutanoate + NADH + H+ (R03283, EC 1.2.1.3). Catalysed by aldehyde dehydrogenase (NAD+): KLP38_08310.
3-Carboxy-cis,cis-muconate <=> 3,4-Dihydroxybenzoate. 3,4-Dihydroxybenzoate + Oxygen <=> 3-Carboxy-cis,cis-muconate (R01631, EC 1.13.11.3). Catalysed by protocatechuate 3,4-dioxygenase, alpha subunit: pcaG (KLP38_20025); protocatechuate 3,4-dioxygenase, beta subunit: pcaH (KLP38_20030).
2-Carboxy-2,5-dihydro-5-oxofuran-2-acetate <=> 2-Oxo-2,3-dihydrofuran-5-acetate. 2-Carboxy-2,5-dihydro-5-oxofuran-2-acetate <=> 2-Oxo-2,3-dihydrofuran-5-acetate + CO2 (R03470, EC 4.1.1.44). Catalysed by 3-oxoadipate enol-lactonase / 4-carboxymuconolactone decarboxylase: pcaD.
3'-AMP <=> Adenosine. 3'-AMP + H2O <=> Adenosine + Orthophosphate (R01562, EC 3.1.3.6). Catalysed by 5'/3'-nucleotidase: surE.
3'-UMP <=> Uridine. 3'-UMP + H2O <=> Uridine + Orthophosphate (R01877, EC 3.1.3.6). Catalysed by 5'/3'-nucleotidase: surE.
Cyanate <=> Carbamate. Cyanate + H+ + HCO3- <=> CO2 + Carbamate (R03546, EC 4.2.1.104). Catalysed by cyanate lyase: cynS (KLP38_22930).
Carbamate <=> Carbamoyl phosphate. ATP + Carbamate <=> ADP + Carbamoyl phosphate (R01395, EC 6.3.5.5). Catalysed by carbamoyl-phosphate synthase large subunit: carB.
Hydrogen selenide <=> Selenophosphoric acid. ATP + Hydrogen selenide + H2O <=> AMP + Selenophosphoric acid + Orthophosphate (R03595, EC 2.7.9.3). Catalysed by selenide, water dikinase: selD (KLP38_22450).
Phylloquinone <=> Phylloquinol. Phylloquinone + NADH + H+ <=> Phylloquinol + NAD+ (R03816, EC 1.6.5.2). Catalysed by NAD(P)H dehydrogenase (quinone): wrbA.
Glutaminyl-tRNA <=> L-Glutamyl-tRNA(Gln). Glutaminyl-tRNA + L-Glutamate + Orthophosphate + ADP <=> L-Glutamyl-tRNA(Gln) + L-Glutamine + ATP + H2O (R03905, EC 6.3.5.7). Catalysed by aspartyl-tRNA(Asn)/glutamyl-tRNA(Gln) amidotransferase subunit B: gatB (KLP38_00310).
3'-CMP <=> Cytidine. 3'-CMP + H2O <=> Cytidine + Orthophosphate (R02370, EC 3.1.3.6). Catalysed by 5'/3'-nucleotidase: surE.
O-1-Alk-1-enyl-2-acyl-sn-glycero-3-phosphoethanolamine <=> 1-Alkenyl-2-acylglycerol. O-1-Alk-1-enyl-2-acyl-sn-glycero-3-phosphoethanolamine + H2O <=> 1-Alkenyl-2-acylglycerol + Ethanolamine phosphate (R07381, EC 3.1.4.3). Catalysed by phospholipase C: KLP38_17385.
O-1-Alk-1-enyl-2-acyl-sn-glycero-3-phosphoethanolamine <=> 2-Acyl-1-(1-alkenyl)-sn-glycero-3-phosphate. O-1-Alk-1-enyl-2-acyl-sn-glycero-3-phosphoethanolamine + H2O <=> 2-Acyl-1-(1-alkenyl)-sn-glycero-3-phosphate + Ethanolamine (R07385, EC 3.1.4.4). Catalysed by phospholipase D1/2: KLP38_28215.
4-Carboxy-4-hydroxy-2-oxoadipate <=> (1E)-4-Oxobut-1-ene-1,2,4-tricarboxylate. 4-Carboxy-4-hydroxy-2-oxoadipate <=> (1E)-4-Oxobut-1-ene-1,2,4-tricarboxylate + H2O (R04478, EC 4.2.1.83). Catalysed by 4-oxalomesaconate hydratase: KLP38_19445.
5-Hydroxyindoleacetaldehyde <=> 5-Hydroxyindoleacetate. 5-Hydroxyindoleacetaldehyde + NAD+ + H2O <=> 5-Hydroxyindoleacetate + H+ + NADH (R04903, EC 1.2.1.3). Catalysed by aldehyde dehydrogenase (NAD+): KLP38_08310.
L-Selenocystathionine <=> Selenohomocysteine. L-Selenocystathionine + H2O <=> Selenohomocysteine + Ammonia + Pyruvate (R04941, EC 4.4.1.13). Catalysed by cysteine-S-conjugate beta-lyase: metC; cysteine-S-conjugate beta-lyase: KLP38_27435.
L-Selenomethionine <=> Selenomethionyl-tRNA(Met). ATP + L-Selenomethionine + tRNA(Met) <=> AMP + Diphosphate + Selenomethionyl-tRNA(Met) (R04773, EC 6.1.1.10). Catalysed by methionyl-tRNA synthetase: metG (KLP38_13330).
Guanosine 3'-phosphate <=> Guanosine. Guanosine 3'-phosphate + H2O <=> Guanosine + Orthophosphate (R02148, EC 3.1.3.6). Catalysed by 5'/3'-nucleotidase: surE.
trans-3-Chloroacrylic acid <=> trans-3-Chloroallyl aldehyde. trans-3-Chloroallyl aldehyde + H2O <=> trans-3-Chloroacrylic acid + 2 H+ (R05237, EC 1.2.1.3). Catalysed by aldehyde dehydrogenase (NAD+): KLP38_08310.
cis-3-Chloroacrylic acid <=> cis-3-Chloroallyl aldehyde. cis-3-Chloroallyl aldehyde + H2O <=> cis-3-Chloroacrylic acid + 2 H+ (R05238, EC 1.2.1.3). Catalysed by aldehyde dehydrogenase (NAD+): KLP38_08310.
Chloroacetic acid <=> Chloroacetaldehyde. Chloroacetaldehyde + NAD+ + H2O <=> Chloroacetic acid + NADH + H+ (R05286, EC 1.2.1.3). Catalysed by aldehyde dehydrogenase (NAD+): KLP38_08310.
Chloroacetic acid <=> Glycolate. Chloroacetic acid + H2O <=> Glycolate + Hydrochloric acid (R05287, EC 3.8.1.2). Catalysed by 2-haloacid dehalogenase: KLP38_09295.
cis-2-Chloro-4-carboxymethylenebut-2-en-1,4-olide <=> 2-Chloromaleylacetate. cis-2-Chloro-4-carboxymethylenebut-2-en-1,4-olide + H2O <=> 2-Chloromaleylacetate (R05511, EC 3.1.1.45). Catalysed by carboxymethylenebutenolidase: KLP38_12090.
D-Galactarate <=> 5-Dehydro-4-deoxy-D-glucarate. D-Galactarate <=> 5-Dehydro-4-deoxy-D-glucarate + H2O (R05608, EC 4.2.1.42). Catalysed by galactarate dehydratase: garD (KLP38_27960).
2-Fluorobenzoate <=> 2-Fluorocyclohexadiene-cis,cis-1,2-diol-1-carboxylate. 2-Fluorobenzoate + NADH + H+ + Oxygen <=> 2-Fluorocyclohexadiene-cis,cis-1,2-diol-1-carboxylate + NAD+ (R08100, EC 1.14.12.10). Catalysed by benzoate/toluate 1,2-dioxygenase subunit alpha: benA; benzoate/toluate 1,2-dioxygenase subunit beta: benB; benzoate/toluate 1,2-dioxygenase reductase component: KLP38_26735.
3-Fluorobenzoate <=> 5-Fluorocyclohexadiene-cis,cis-1,2-diol-1-carboxylate. 3-Fluorobenzoate + NADH + H+ + Oxygen <=> 5-Fluorocyclohexadiene-cis,cis-1,2-diol-1-carboxylate + NAD+ (R08109, EC 1.14.12.10). Catalysed by benzoate/toluate 1,2-dioxygenase subunit alpha: benA; benzoate/toluate 1,2-dioxygenase subunit beta: benB; benzoate/toluate 1,2-dioxygenase reductase component: KLP38_26735.
4-Fluorocatechol <=> 3-Fluoro-cis,cis-muconate. 4-Fluorocatechol + Oxygen <=> 3-Fluoro-cis,cis-muconate (R08115, EC 1.13.11.1). Catalysed by catechol 1,2-dioxygenase: catA.
4-Fluoromuconolactone <=> 2-Maleylacetate. 4-Fluoromuconolactone + H2O <=> 2-Maleylacetate + Hydrofluoric acid (R08121, EC 3.1.1.45). Catalysed by carboxymethylenebutenolidase: KLP38_12090.
4-Fluorobenzoate <=> 4-Fluorocyclohexadiene-cis,cis-1,2-diol-1-carboxylate. 4-Fluorobenzoate + NADH + H+ + Oxygen <=> 4-Fluorocyclohexadiene-cis,cis-1,2-diol-1-carboxylate + NAD+ (R08110, EC 1.14.12.10). Catalysed by benzoate/toluate 1,2-dioxygenase subunit alpha: benA; benzoate/toluate 1,2-dioxygenase subunit beta: benB; benzoate/toluate 1,2-dioxygenase reductase component: KLP38_26735.
L-Allothreonine <=> L-2-Amino-3-oxobutanoic acid. L-Allothreonine + NADP+ <=> L-2-Amino-3-oxobutanoic acid + NADPH + H+ (R10851, EC 1.1.1.381). Catalysed by 3-hydroxy acid dehydrogenase / malonic semialdehyde reductase: ydfG.
(S)-2-Aminobutanoate <=> gamma-L-Glutamyl-L-2-aminobutyrate. ATP + L-Glutamate + (S)-2-Aminobutanoate <=> ADP + Orthophosphate + gamma-L-Glutamyl-L-2-aminobutyrate (R10993, EC 6.3.2.2). Catalysed by glutamate---cysteine ligase: gshA.
gamma-L-Glutamyl-L-2-aminobutyrate <=> Ophthalmate. ATP + gamma-L-Glutamyl-L-2-aminobutyrate + Glycine <=> ADP + Orthophosphate + Ophthalmate (R10994, EC 6.3.2.3). Catalysed by glutathione synthase: gshB.
Oxamate <=> Oxalate. Oxamate + H2O <=> Oxalate + Ammonia (R11617, EC 3.5.1.126). Catalysed by oxamate amidohydrolase: ggt (KLP38_27115).
Acyl-[acyl-carrier protein] <=> Acyl phosphate. Acyl-[acyl-carrier protein] + Orthophosphate <=> Acyl phosphate + Acyl-carrier protein (R12240, EC 2.3.1.274). Catalysed by phosphate acyltransferase: plsX (KLP38_11300).
Acyl-[acyl-carrier protein] + Malonyl-[acyl-carrier protein] <=> 3-Oxoacyl-[acyl-carrier protein] + CO2 + Acyl-carrier protein (R02768, EC 2.3.1.179, 2.3.1.41). Catalysed by 3-oxoacyl-[acyl-carrier-protein] synthase I: KLP38_18035; 3-oxoacyl-[acyl-carrier-protein] synthase II: fabF.

## Other genes on the map
ccoN (KLP38_09940): cytochrome c oxidase cbb3-type subunit I [K00404; EC 7.1.1.9]
petA (KLP38_15285): ubiquinol-cytochrome c reductase iron-sulfur subunit [K00411; EC 7.1.1.8]
atpB (KLP38_16530): F-type H+-transporting ATPase subunit a [K02108]
atpE (KLP38_16525): F-type H+-transporting ATPase subunit c [K02110]
atpA (KLP38_16510): F-type H+/Na+-transporting ATPase subunit alpha [K02111; EC 7.1.2.2, 7.2.2.1]
atpD (KLP38_16500): F-type H+/Na+-transporting ATPase subunit beta [K02112; EC 7.1.2.2, 7.2.2.1]
atpG (KLP38_16505): F-type H+-transporting ATPase subunit gamma [K02115]
ctaD (KLP38_01410): cytochrome c oxidase subunit I [K02274; EC 7.1.1.9]
ctaD (KLP38_19190): cytochrome c oxidase subunit I [K02274; EC 7.1.1.9]
ctaD (KLP38_20565): cytochrome c oxidase subunit I [K02274; EC 7.1.1.9]
KLP38_20570: cytochrome c oxidase subunit II [K02275; EC 7.1.1.9]
cyoC (KLP38_04540): cytochrome o ubiquinol oxidase subunit III [K02299]
cyoC (KLP38_21855): cytochrome o ubiquinol oxidase subunit III [K02299]
cyoC (KLP38_22600): cytochrome o ubiquinol oxidase subunit III [K02299]
cyoD (KLP38_04545): cytochrome o ubiquinol oxidase subunit IV [K02300]
cyoD (KLP38_21860): cytochrome o ubiquinol oxidase subunit IV [K02300]
cyoD (KLP38_22595): cytochrome o ubiquinol oxidase subunit IV [K02300]
waaF (KLP38_02485): lipopolysaccharide heptosyltransferase II [K02843; EC 2.4.99.24]
pbpC (KLP38_16675): penicillin-binding protein 1C [K05367; EC 2.4.99.28]
mrdA (KLP38_00350): penicillin-binding protein 2 [K05515; EC 3.4.16.4]
KLP38_14975: c-type cytochrome [K08738]

## Modules complete in this genome
Valine/isoleucine biosynthesis, pyruvate => valine / 2-oxobutanoate => isoleucine (M00019)
Serine biosynthesis, glycerate-3P => serine (M00020)
Tryptophan biosynthesis, chorismate => tryptophan (M00023)
Histidine biosynthesis, PRPP => histidine (M00026)
Ornithine biosynthesis, glutamate => ornithine (M00028)
De novo purine biosynthesis, PRPP + glutamine => IMP (M00048)
Adenine ribonucleotide biosynthesis, IMP => ADP,ATP (M00049)
Citrate cycle, first carbon oxidation, oxaloacetate => 2-oxoglutarate (M00010)
Glyoxylate cycle (M00012)
Glycolysis, core module involving three-carbon compounds (M00002)
Glutathione biosynthesis, glutamate => glutathione (M00118)
Pentose phosphate pathway, non-oxidative phase, fructose-6P => ribose-5P (M00007)
Biotin biosynthesis, pimeloyl-ACP/CoA => biotin (M00123)
Cytochrome bc1 complex respiratory unit (M00151)
Cytochrome c oxidase, prokaryotes (M00155)
UDP-Glc biosynthesis, Glc => UDP-Glc (M00549)
Cytochrome o ubiquinol oxidase (M00417)
Sulfur oxidation, SOX system, thiosulfate => sulfate (M00595)
Catechol ortho-cleavage, catechol => 3-oxoadipate (M00568)
Isoleucine biosynthesis, threonine => 2-oxobutanoate => isoleucine (M00570)
F-type ATPase, prokaryotes and chloroplasts (M00157)
Phosphate acetyltransferase-acetate kinase pathway, acetyl-CoA => acetate (M00579)
Leucine biosynthesis, 2-oxoisovalerate => 2-oxoisocaproate (M00432)
Fatty acid biosynthesis, elongation (M00083)
Phosphatidylethanolamine (PE) biosynthesis, PA => PS => PE (M00093)
Arginine biosynthesis, ornithine => arginine (M00844)
dTDP-L-Rha biosynthesis, Glc-1P => dTDP-L-Rha (M00793)
Lipoic acid biosynthesis, plants and bacteria, octanoyl-ACP => dihydrolipoyl-E2/H (M00881)
PreQ1 biosynthesis, GTP => 7-Aminomethyl-7-deazaguanine (M00988)
UDP-MurNAc biosynthesis, anhMurNAc => UDP-MurNAc (M00996)
